One subsystem of KBase model GCF_000012905.2, a genome-scale metabolic model of Cereibacter sphaeroides 2.4.1: 13 reactions and 11 genes.
The model file names no subsystems; reactions are grouped by the subsystem or pathway that their identifiers have in BiGG, VMH, KEGG or MetaCyc, so a group may be only a fragment of its pathway.

reaction | equation | compartment | EC | gene rule | PMID
chorismate:L-glutamine aminotransferase | L-Glutamine + Chorismate <-> L-Glutamate + ADC | cytosol | 2.6.1.85 | RSP_2002 or RSP_2002 or RSP_0817 | -
7,8-dihydropteroate:L-glutamate ligase (ADP-forming) | ATP + L-Glutamate + Dihydropteroate -> ADP + Phosphate + H+ + Dihydrofolate | cytosol | 6.3.2.12, 6.3.2.17 | RSP_0930 | -
Tetrahydrofolate:L-glutamate gamma-ligase (ADP-forming) | ATP + L-Glutamate + Tetrahydrofolate -> ADP + Phosphate + H+ + THF-L-glutamate | cytosol | 6.3.2.17 | RSP_0930 | -
4-amino-4-deoxychorismate pyruvate-lyase | ADC -> Pyruvate + H+ + ABEE | cytosol | 4.1.3.38 | RSP_0816 | -
2-amino-4-hydroxy-6-hydroxymethyl-7,8-dihydropteridine-diphosphate:4-aminobenzoate 2-amino-4-hydroxydihydropteridine-6-methenyltransferase | ABEE + 2-Amino-4-hydroxy-6-hydroxymethyl-7-8-dihydropteridinediphosphate -> PPi + H+ + Dihydropteroate | cytosol | 2.5.1.15 | RSP_1862 | -
2-amino-4-hydroxy-6-hydroxymethyl-7,8-dihydropteridine:4-aminobenzoate 2-amino-4-hydroxydihydropteridine-6-methenyltransferase | ABEE + 6-hydroxymethyl dihydropterin <-> H2O + Dihydropteroate | cytosol | 2.5.1.15 | RSP_1862 | -
GTP 8,9-hydrolase | H2O + GTP -> Formamidopyrimidine nucleoside triphosphate | cytosol | 3.5.4.16 | RSP_1852 | -
formamidopyrimidine nucleoside triphosphate amidohydrolase | H2O + Formamidopyrimidine nucleoside triphosphate <-> Formate + H+ + 2,5-Diaminopyrimidine nucleoside triphosphate | cytosol | 3.5.4.16 | RSP_1852 | -
2,5-Diaminopyrimidine nucleoside triphosphate mutase | 2,5-Diaminopyrimidine nucleoside triphosphate <-> 2,5-Diamino-6-(5'-triphosphoryl-3',4'-trihydroxy-2'-oxopentyl)- amino-4-oxopyrimidine | cytosol | 3.5.4.16 | RSP_1852 | -
2-Amino-4-hydroxy-6-(erythro-1,2,3-trihydroxypropyl) dihydropteridine triphosphate hydrolase | 2,5-Diamino-6-(5'-triphosphoryl-3',4'-trihydroxy-2'-oxopentyl)- amino-4-oxopyrimidine -> H2O + 7,8-Dihydroneopterin 3'-triphosphate | cytosol | 3.5.4.16 | RSP_1852 | -
2-Amino-4-hydroxy-6-(erythro-1,2,3-trihydroxypropyl) dihydropteridine triphosphate phosphohydrolase (alkaline optimum) | 3 H2O + 7,8-Dihydroneopterin 3'-triphosphate -> 3 Phosphate + 3 H+ + Dihydroneopterin | cytosol | 3.1.3.1 | RSP_3922 and RSP_1753 and RSP_4242 | -
2-amino-4-hydroxy-6-(D-erythro-1,2,3-trihydroxypropyl)-7,8-dihydropteridine glycolaldehyde-lyase | Dihydroneopterin <-> Glycolaldehyde + 6-hydroxymethyl dihydropterin | cytosol | 4.1.2.25 | RSP_1861 | -
ATP:2-amino-4-hydroxy-6-hydroxymethyl-7,8-dihydropteridine 6'-pyrophosphotransferase | ATP + 6-hydroxymethyl dihydropterin <-> AMP + H+ + 2-Amino-4-hydroxy-6-hydroxymethyl-7-8-dihydropteridinediphosphate | cytosol | 2.7.6.3 | RSP_1668 | -

Genes: RSP_1862, RSP_1861, RSP_1852, RSP_1668, RSP_3922, RSP_1753, RSP_4242, RSP_0816, RSP_2002, RSP_0817, RSP_0930

Subsystem: Folate biosynthesis